Cardiolipin Biosynthesis CL(22:5(7Z,10Z,13Z,16Z,19Z)/20:4(5Z,8Z,11Z,14Z)/22:5(7Z,10Z,13Z,16Z,19Z)/22:6(4Z,7Z,10Z,13Z,16Z,19Z)) (SMP0080312, PW081328)

Organism: Bos taurus
Category: Metabolic

Summary
Cardiolipin (CL) is an important component of the inner mitochondrial membrane where it constitutes about 20% of the total lipid composition. It is essential for the optimal function of numerous enzymes that are involved in mitochondrial energy metabolism. (Wikipedia) Cardiolipin biosynthesis occurs mainly in the mitochondria, but there also exists an alternative synthesis route for CDP-diacylglycerol that takes place in the endoplasmic reticulum. This second route may supplement this pathway. All membrane-localized enzymes are coloured dark green in the image. First, dihydroxyacetone phosphate (or glycerone phosphate) from glycolysis is used by the cytosolic enzyme glycerol-3-phosphate dehydrogenase [NAD(+)] to synthesize sn-glycerol 3-phosphate. Second, the mitochondrial outer membrane enzyme glycerol-3-phosphate acyltransferase esterifies an acyl-group to the sn-1 position of sn-glycerol 3-phosphate to form 1-acyl-sn-glycerol 3-phosphate (lysophosphatidic acid or LPA). Third, the enzyme 1-acyl-sn-glycerol-3-phosphate acyltransferase converts LPA into phosphatidic acid (PA or 1,2-diacyl-sn-glycerol 3-phosphate) by esterifying an acyl-group to the sn-2 position of the glycerol backbone. PA is then transferred to the inner mitochondrial membrane to continue cardiolipin synthesis. Fourth, magnesium-dependent phosphatidate cytidylyltransferase catalyzes the conversion of PA into CDP-diacylglycerol. Fifth, CDP-diacylglycerol--glycerol-3-phosphate 3-phosphatidyltransferase synthesizes phosphatidylglycerophosphate (PGP). Sixth, phosphatidylglycerophosphatase and protein-tyrosine phosphatase dephosphorylates PGP to form phosphatidylglycerol (PG). Last, cardiolipin synthase catalyzes the synthesis of cardiolipin by transferring a phosphatidyl group from a second CDP-diacylglycerol to PG. It requires a divalent metal cation cofactor.

Proteins
Glycerol-3-phosphate dehydrogenase [NAD(+)], cytoplasmic (GPD1, Q5EA88); Phosphatidate cytidylyltransferase 2 (CDS2, A0JNC1); Dihydroxyacetone phosphate acyltransferase (GNPAT, A4IF87); CDP-diacylglycerol--glycerol-3-phosphate 3-phosphatidyltransferase, mitochondrial (PGS1, Q2KJ28); CRLS1 protein (CRLS1, A5PJS7); Protein tyrosine phosphatase, mitochondrial 1 (PTPMT1, Q2NKZ7); 1-acyl-sn-glycerol-3-phosphate acyltransferase delta (AGPAT4, Q5E9R2)

Metabolites
Arachidonyl-CoA; CDP-DG(22:5(7Z,10Z,13Z,16Z,19Z)/20:4(5Z,8Z,11Z,14Z)); CDP-DG(22:5(7Z,10Z,13Z,16Z,19Z)/22:6(4Z,7Z,10Z,13Z,16Z,19Z)); CL(22:5(7Z,10Z,13Z,16Z,19Z)/20:4(5Z,8Z,11Z,14Z)/22:5(7Z,10Z,13Z,16Z,19Z)/22:6(4Z,7Z,10Z,13Z,16Z,19Z)); Clupanodonoyl-CoA; Coenzyme A; Cytidine monophosphate; Cytidine triphosphate; Dihydroxyacetone phosphate; Glycerol 3-phosphate; Hydrogen Ion; LPA(22:5(7Z,10Z,13Z,16Z,19Z)/0:0); NAD; NADH; PA(22:5(7Z,10Z,13Z,16Z,19Z)/20:4(5Z,8Z,11Z,14Z)); PG(22:5(7Z,10Z,13Z,16Z,19Z)/20:4(5Z,8Z,11Z,14Z)); PGP(22:5(7Z,10Z,13Z,16Z,19Z)/20:4(5Z,8Z,11Z,14Z)); Phosphate; Pyrophosphate; Water

Steps
1. NADH + Dihydroxyacetone phosphate + Hydrogen Ion => NAD + Glycerol 3-phosphate; catalyst: Glycerol-3-phosphate dehydrogenase [NAD(+)], cytoplasmic (GPD1)
2. Clupanodonoyl-CoA + Glycerol 3-phosphate => Coenzyme A + LPA(22:5(7Z,10Z,13Z,16Z,19Z)/0:0); catalyst: Dihydroxyacetone phosphate acyltransferase (GNPAT)
3. Arachidonyl-CoA + LPA(22:5(7Z,10Z,13Z,16Z,19Z)/0:0) => Coenzyme A + PA(22:5(7Z,10Z,13Z,16Z,19Z)/20:4(5Z,8Z,11Z,14Z)); catalyst: 1-acyl-sn-glycerol-3-phosphate acyltransferase delta (AGPAT4)
4. Transport: PA(22:5(7Z,10Z,13Z,16Z,19Z)/20:4(5Z,8Z,11Z,14Z)) [Mitochondrial Outer Membrane] => PA(22:5(7Z,10Z,13Z,16Z,19Z)/20:4(5Z,8Z,11Z,14Z)) [Mitochondrial Inner Membrane]
5. Cytidine triphosphate + PA(22:5(7Z,10Z,13Z,16Z,19Z)/20:4(5Z,8Z,11Z,14Z)) => CDP-DG(22:5(7Z,10Z,13Z,16Z,19Z)/20:4(5Z,8Z,11Z,14Z)) + Pyrophosphate; catalyst: Phosphatidate cytidylyltransferase 2 (CDS2); EC 2.7.7.41
6. CDP-DG(22:5(7Z,10Z,13Z,16Z,19Z)/20:4(5Z,8Z,11Z,14Z)) + Glycerol 3-phosphate => Cytidine monophosphate + PGP(22:5(7Z,10Z,13Z,16Z,19Z)/20:4(5Z,8Z,11Z,14Z)); catalyst: CDP-diacylglycerol--glycerol-3-phosphate 3-phosphatidyltransferase, mitochondrial (PGS1); EC 2.7.8.5
7. Water + PGP(22:5(7Z,10Z,13Z,16Z,19Z)/20:4(5Z,8Z,11Z,14Z)) => PG(22:5(7Z,10Z,13Z,16Z,19Z)/20:4(5Z,8Z,11Z,14Z)) + Phosphate; catalyst: Protein tyrosine phosphatase, mitochondrial 1 (PTPMT1)
8. PG(22:5(7Z,10Z,13Z,16Z,19Z)/20:4(5Z,8Z,11Z,14Z)) + CDP-DG(22:5(7Z,10Z,13Z,16Z,19Z)/22:6(4Z,7Z,10Z,13Z,16Z,19Z)) => Cytidine monophosphate + CL(22:5(7Z,10Z,13Z,16Z,19Z)/20:4(5Z,8Z,11Z,14Z)/22:5(7Z,10Z,13Z,16Z,19Z)/22:6(4Z,7Z,10Z,13Z,16Z,19Z)); catalyst: CRLS1 protein (CRLS1)

Linked pathways
Glycolysis via Dihydroxyacetone phosphate